AGORA2 Escherichia coli 9 0111: genome-scale metabolic model of Escherichia coli 9 0111 (version 2.01)
AGORA2 reconstructs the metabolism of human-associated microbes: drafts from KBase/ModelSEED refined with the DEMETER pipeline (Heinken et al. 2023, PMID 36658342).

The model has 3624 reactions, 3137 metabolites and 1411 genes. Metabolites by compartment: cytosol 2011, extracellular space 563, periplasm 563.

Subsystems (reactions, genes):
- Transport, periplasmatic: 1158, 0
- Exchange/demand reaction: 583, 118
- Glycerophospholipid metabolism: 208, 74
- Drug metabolism: 185, 4
- Fatty acid synthesis: 132, 12
- Nucleotide interconversion: 86, 73
- Arginine and proline metabolism: 44, 65
- Cell wall biosynthesis: 39, 37
- Reactions with no subsystem: 39, 18
- Glycolysis/gluconeogenesis: 38, 71
- Pyruvate metabolism: 36, 75
- Xenobiotics metabolism: 36, 43
- Valine, leucine, and isoleucine metabolism: 33, 41
- Phenylalanine metabolism: 33, 38
- Pentose phosphate pathway: 32, 43
- Pentose and glucuronate interconversions: 31, 51
- Lipopolysaccharide biosynthesis: 31, 34
- Methionine and cysteine metabolism: 30, 39
- Folate metabolism: 29, 33
- Fructose and mannose metabolism: 29, 53
- Ubiquinone and other terpenoid-quinone biosynthesis: 28, 17
- Citric acid cycle: 26, 38
- Flavonoid, isoflavonoid, and polyphenol metabolism: 24, 22
- Glycine, serine, alanine, and threonine metabolism: 23, 40
- Pyrimidine synthesis: 23, 21
- Starch and sucrose metabolism: 23, 31
- Vitamin B12 metabolism: 22, 17
- NAD metabolism: 22, 27
- Lysine metabolism: 21, 24
- Fatty acid oxidation: 21, 21
- Terpenoid backbone biosynthesis: 20, 16
- Glyoxylate and dicarboxylate metabolism: 19, 42
- Biotin metabolism: 19, 13
- Tyrosine metabolism: 18, 31
- Tryptophan metabolism: 18, 26
- Peptide metabolism: 18, 10
- Propanoate metabolism: 17, 38
- Purine catabolism: 17, 25
- Aminosugar metabolism: 17, 35
- Pyrimidine catabolism: 16, 19
- Histidine metabolism: 16, 20
- Vitamin B6 metabolism: 15, 19
- Miscellaneous: 15, 30
- Thiamine metabolism: 15, 23
- Vitamin B2 metabolism: 15, 19
- Galactose metabolism: 15, 23
- CoA synthesis: 13, 12
- Glutamate metabolism: 13, 21
- Purine synthesis: 13, 15
- Sphingolipid metabolism: 13, 7
- Glutathione metabolism: 12, 24
- Sulfur metabolism: 12, 19
- Alanine and aspartate metabolism: 12, 18
- Inositol phosphate metabolism: 11, 10
- Butanoate metabolism: 10, 9
- Urea cycle: 9, 22
- Heme synthesis: 9, 11
- Ascorbate and aldarate metabolism: 8, 13
- Beta-alanine metabolism: 8, 19
- Plant polysaccharide degradation: 7, 7
- N-glycan degradation: 7, 6
- Nitrogen metabolism: 7, 6
- Aminobenzoate degradation: 6, 7
- Bile acid metabolism: 6, 2
- Nucleotide sugar metabolism: 6, 13
- Vitamin A metabolism: 6, 14
- Methane metabolism: 5, 6
- Others: 5, 6
- O-glycan degradation: 5, 2
- Unassigned: 5, 8
- Phenylpropanoid biosynthesis: 4, 2
- Cholesterol metabolism: 4, 3
- Squalene and cholesterol synthesis: 4, 7
- Geraniol degradation: 4, 11
- Fluorobenzoate degradation: 3, 1
- Benzoate degradation: 3, 2
- Nucleotide salvage pathway: 3, 4
- Tetrahydrobiopterin metabolism: 3, 2
- Fatty acid biosynthesis: 3, 2
- ROS detoxification: 3, 9
- Zeatin biosynthesis: 2, 2
- Toluene degradation: 2, 3
- Atrazine degradation: 2, 2
- Oxidative phosphorylation: 2, 3
- Steroid metabolism: 2, 4
- Biosynthesis of siderophore group nonribosomal peptides: 2, 3
- Polyketide sugar unit biosynthesis: 2, 1
- Primary amine metabolism: 2, 2
- Diterpenoid biosynthesis: 2, 1
- tRNA Charging: 2, 3
- Taurine and hypotaurine metabolism: 2, 7
- Histone phosphorylation: 2, 5
- Limonene and pinene degradation: 2, 3
- Naphthalene degradation: 2, 2
- CoA catabolism: 2, 3
- Selenoamino acid metabolism: 2, 4
- Carbon fixation pathways in prokaryotes: 1, 4
- Glycine, serine and threonine metabolism: 1, 1
- Transport, extracellular: 1, 0
- C5-branched dibasic acid metabolism: 1, 2
- Nicotine degradation: 1, 1
- Heparan sulfate degradation: 1, 1
- Inorganic ion metabolism: 1, 1
- Glycosphingolipid metabolism: 1, 1
- Arachidonic acid metabolism: 1, 2
- D-Arginine and D-ornithine metabolism: 1, 2
- Cyanoamino acid metabolism: 1, 3
- Lipoate metabolism: 1, 2
- Carbon fixation in photosynthetic organisms: 1, 1
- Isoquinoline alkaloid biosynthesis: 1, 1
- Bile acid synthesis: 1, 9